Pathway: Metabolic pathways - Arthrobacter alpinus A3 (part 3 of 7)
KEGG pathway arw01100
Organism: Arthrobacter alpinus A3 (Prokaryotes > Bacteria > Actinomycetota > Arthrobacter)
Derived from the reference map by orthology, which does not show that the pathway is active here.

[De novo purine biosynthesis, PRPP + glutamine => IMP (module M00048, partly present)]
Step 3: 5'-Phosphoribosylglycinamide <=> 5'-Phosphoribosyl-N-formylglycinamide. 10-Formyltetrahydrofolate + 5'-Phosphoribosylglycinamide <=> Tetrahydrofolate + 5'-Phosphoribosyl-N-formylglycinamide (R04325, EC 2.1.2.2). Catalysed by phosphoribosylglycinamide formyltransferase 1: MB46_01590.
Step 4: 5'-Phosphoribosyl-N-formylglycinamide <=> 2-(Formamido)-N1-(5'-phosphoribosyl)acetamidine. ATP + 5'-Phosphoribosyl-N-formylglycinamide + L-Glutamine + H2O <=> ADP + Orthophosphate + 2-(Formamido)-N1-(5'-phosphoribosyl)acetamidine + L-Glutamate (R04463, EC 6.3.5.3). Catalysed by phosphoribosylformylglycinamidine synthase subunit PurS: MB46_14875; phosphoribosylformylglycinamidine synthase subunit PurQ / glutaminase: MB46_14880; phosphoribosylformylglycinamidine synthase subunit PurL: MB46_14885.
Step 5: 2-(Formamido)-N1-(5'-phosphoribosyl)acetamidine <=> Aminoimidazole ribotide. ATP + 2-(Formamido)-N1-(5'-phosphoribosyl)acetamidine <=> ADP + Orthophosphate + Aminoimidazole ribotide (R04208, EC 6.3.3.1). Catalysed by phosphoribosylformylglycinamidine cyclo-ligase: MB46_17240.
Step 6: Aminoimidazole ribotide <=> 5-Carboxyamino-1-(5-phospho-D-ribosyl)imidazole. ATP + Aminoimidazole ribotide + HCO3- <=> ADP + Orthophosphate + 5-Carboxyamino-1-(5-phospho-D-ribosyl)imidazole (R07404, EC 6.3.4.18). Catalysed by 5-(carboxyamino)imidazole ribonucleotide synthase: MB46_02235.
Step 7: 5-Carboxyamino-1-(5-phospho-D-ribosyl)imidazole <=> 1-(5-Phospho-D-ribosyl)-5-amino-4-imidazolecarboxylate. Reaction R07405. No gene is listed for this step.
Step 8: 1-(5-Phospho-D-ribosyl)-5-amino-4-imidazolecarboxylate <=> 1-(5'-Phosphoribosyl)-5-amino-4-(N-succinocarboxamide)-imidazole. ATP + 1-(5-Phospho-D-ribosyl)-5-amino-4-imidazolecarboxylate + L-Aspartate <=> ADP + Orthophosphate + 1-(5'-Phosphoribosyl)-5-amino-4-(N-succinocarboxamide)-imidazole (R04591, EC 6.3.2.6). Catalysed by phosphoribosylaminoimidazole-succinocarboxamide synthase: MB46_17285.
Step 9: 1-(5'-Phosphoribosyl)-5-amino-4-(N-succinocarboxamide)-imidazole <=> 1-(5'-Phosphoribosyl)-5-amino-4-imidazolecarboxamide. 1-(5'-Phosphoribosyl)-5-amino-4-(N-succinocarboxamide)-imidazole <=> Fumarate + 1-(5'-Phosphoribosyl)-5-amino-4-imidazolecarboxamide (R04559, EC 4.3.2.2). Catalysed by adenylosuccinate lyase: MB46_16540.
Step 10: 1-(5'-Phosphoribosyl)-5-amino-4-imidazolecarboxamide <=> 1-(5'-Phosphoribosyl)-5-formamido-4-imidazolecarboxamide. 10-Formyltetrahydrofolate + 1-(5'-Phosphoribosyl)-5-amino-4-imidazolecarboxamide <=> Tetrahydrofolate + 1-(5'-Phosphoribosyl)-5-formamido-4-imidazolecarboxamide (R04560, EC 2.1.2.3). Catalysed by phosphoribosylaminoimidazolecarboxamide formyltransferase / IMP cyclohydrolase: purH (MB46_01685).
Step 11: 1-(5'-Phosphoribosyl)-5-formamido-4-imidazolecarboxamide <=> IMP. IMP + H2O <=> 1-(5'-Phosphoribosyl)-5-formamido-4-imidazolecarboxamide (R01127, EC 3.5.4.10). Catalysed by phosphoribosylaminoimidazolecarboxamide formyltransferase / IMP cyclohydrolase: purH.

[Reductive citrate cycle (Arnon-Buchanan cycle) (module M00173, partly present)]
Step 1: Acetyl-CoA <=> Pyruvate. Reaction R01196 or R10866. No gene is listed for this step.
Step 2: Pyruvate <=> Phosphoenolpyruvate. ATP + Pyruvate + H2O <=> AMP + Phosphoenolpyruvate + Orthophosphate (R00199, EC 2.7.9.2). Catalysed by pyruvate, water dikinase: MB46_06670.
Step 3: Phosphoenolpyruvate <=> Oxaloacetate. Orthophosphate + Oxaloacetate <=> H2O + Phosphoenolpyruvate + CO2 (R00345, EC 4.1.1.31). Catalysed by phosphoenolpyruvate carboxylase: MB46_18425.
  Alternative to steps 2-3: Pyruvate <=> Oxaloacetate. ATP + Pyruvate + HCO3- <=> ADP + Orthophosphate + Oxaloacetate (R00344, EC 6.4.1.1). Catalysed by pyruvate carboxylase: MB46_08355.
Step 4: Oxaloacetate <=> (S)-Malate. Reaction R00342 (MB46_12740), as in step 10 of module M00009.
Step 5: (S)-Malate <=> Fumarate. Reaction R01082 (aspA), as in step 9 of module M00009.
Step 6: Fumarate <=> Succinate. Reaction R02164 (MB46_01920, MB46_01915, MB46_01930, MB46_01925), as in step 8 of module M00009.
Step 7: Succinate <=> Succinyl-CoA. Reaction R00405 (MB46_01085, MB46_01080), as in step 7 of module M00009.
Step 8: Succinyl-CoA <=> 2-Oxoglutarate. Reaction R01197. No gene is listed for this step.
Step 9: 2-Oxoglutarate <=> Isocitrate. Reaction R00267 (MB46_01700), as in step 3 of module M00009.
Step 10: Isocitrate <=> cis-Aconitate. Reaction R01900 (acnA), as in step 2 of module M00009.
Step 11: cis-Aconitate <=> Citrate. Reaction R01325 (acnA), as in step 2 of module M00009.
Step 12: Citrate <=> (3S)-Citryl-CoA. Reaction R01322. No gene is listed for this step.
Step 13: (3S)-Citryl-CoA <=> Oxaloacetate + Acetyl-CoA. Reaction R00354. No gene is listed for this step.

[Heme biosynthesis, plants and bacteria, glutamate => heme (module M00121, partly present)]
Step 1: L-Glutamate <=> L-Glutamyl-tRNA(Glu). tRNA(Glu) + L-Glutamate + ATP <=> L-Glutamyl-tRNA(Glu) + Diphosphate + AMP (R05578, EC 6.1.1.17). Catalysed by glutamyl-tRNA synthetase: MB46_09980.
Step 2: L-Glutamyl-tRNA(Glu) <=> (S)-4-Amino-5-oxopentanoate. Reaction R04109 (MB46_12060), as in step 1 of module M00846.
Step 3: (S)-4-Amino-5-oxopentanoate <=> 5-Aminolevulinate. Reaction R02272 (MB46_12020), as in step 2 of module M00846.
Step 4: 5-Aminolevulinate <=> Porphobilinogen. Reaction R00036 (MB46_12025), as in step 3 of module M00846.
Step 5: Porphobilinogen <=> Hydroxymethylbilane. Reaction R00084 (MB46_12035), as in step 4 of module M00846.
Step 6: Hydroxymethylbilane <=> Uroporphyrinogen III. Reaction R03165 (MB46_02730), as in step 5 of module M00846.
Step 7: Uroporphyrinogen III <=> Coproporphyrinogen III. Uroporphyrinogen III <=> Coproporphyrinogen III + 4 CO2 (R03197, EC 4.1.1.37). Catalysed by uroporphyrinogen decarboxylase: MB46_12055.
Step 8: Coproporphyrinogen III <=> Protoporphyrinogen IX. Reaction R03220 or R06895. No gene is listed for this step.
Step 9: Protoporphyrinogen IX <=> Protoporphyrin. Protoporphyrinogen IX + 3 Oxygen <=> Protoporphyrin + 3 Hydrogen peroxide (R03222, EC 1.3.3.4). Catalysed by protoporphyrinogen/coproporphyrinogen III oxidase: MB46_12050.
Step 10: Protoporphyrin <=> Heme. Protoporphyrin + Fe2+ <=> Heme + 2 H+ (R00310, EC 4.98.1.1). Catalysed by protoporphyrin/coproporphyrin ferrochelatase: MB46_12040.

[Methionine biosynthesis, aspartate => homoserine => methionine (module M00017, partly present)]
Step 1: L-Aspartate <=> 4-Phospho-L-aspartate. Reaction R00480 (MB46_14710), as in step 1 of module M00016.
Step 2: 4-Phospho-L-aspartate <=> L-Aspartate 4-semialdehyde. Reaction R02291 (MB46_13700), as in step 2 of module M00016.
Step 3: L-Aspartate 4-semialdehyde <=> L-Homoserine. Reaction R01773 (MB46_00510, MB46_04105, MB46_10945), as in step 3 of module M00018. Alternatively: Reaction R01775 (MB46_00510, MB46_04105, MB46_10945), as in step 3 of module M00018.
Step 4: L-Homoserine <=> O-Succinyl-L-homoserine. Succinyl-CoA + L-Homoserine <=> CoA + O-Succinyl-L-homoserine (R01777, EC 2.3.1.46). Catalysed by homoserine O-acetyltransferase/O-succinyltransferase: MB46_03200.
Step 5: O-Succinyl-L-homoserine <=> L-Cystathionine. O-Succinyl-L-homoserine + L-Cysteine <=> L-Cystathionine + Succinate (R03260, EC 2.5.1.48). Catalysed by cystathionine gamma-synthase: MB46_13880, MB46_19020.
Step 6: From the product of step 3: L-Homoserine <=> O-Phospho-L-homoserine. Reaction R01771 (MB46_10935), as in step 4 of module M00018.
Step 7: O-Phospho-L-homoserine <=> L-Cystathionine. Reaction R13363. No gene is listed for this step.
Step 8: L-Cystathionine <=> L-Homocysteine. Reaction R01286. No gene is listed for this step.
Step 9: L-Homocysteine <=> L-Methionine. 5-Methyltetrahydropteroyltri-L-glutamate + L-Homocysteine <=> Tetrahydropteroyltri-L-glutamate + L-Methionine (R04405, EC 2.1.1.14). Catalysed by 5-methyltetrahydropteroyltriglutamate--homocysteine methyltransferase: MB46_08845.

[Heme biosynthesis, bacteria, glutamyl-tRNA => coproporphyrin III => heme (module M00926, partly present)]
Step 1: L-Glutamyl-tRNA(Glu) <=> (S)-4-Amino-5-oxopentanoate. Reaction R04109 (MB46_12060), as in step 1 of module M00846.
Step 2: (S)-4-Amino-5-oxopentanoate <=> 5-Aminolevulinate. Reaction R02272 (MB46_12020), as in step 2 of module M00846.
Step 3: 5-Aminolevulinate <=> Porphobilinogen. Reaction R00036 (MB46_12025), as in step 3 of module M00846.
Step 4: Porphobilinogen <=> Hydroxymethylbilane. Reaction R00084 (MB46_12035), as in step 4 of module M00846.
Step 5: Hydroxymethylbilane <=> Uroporphyrinogen III. Reaction R03165 (MB46_02730), as in step 5 of module M00846.
Step 6: Uroporphyrinogen III <=> Coproporphyrinogen III. Reaction R03197 (MB46_12055), as in step 7 of module M00121.
Step 7: Coproporphyrinogen III <=> Coproporphyrin III. Coproporphyrinogen III + 3 Oxygen <=> Coproporphyrin III + 3 Hydrogen peroxide (R04178, EC 1.3.3.15). Catalysed by protoporphyrinogen/coproporphyrinogen III oxidase: MB46_12050.
Step 8: Coproporphyrin III <=> Fe-coproporphyrin III. Fe-coproporphyrin III + 2 H+ <=> Coproporphyrin III + Fe2+ (R11329, EC 4.99.1.9). Catalysed by protoporphyrin/coproporphyrin ferrochelatase: MB46_12040.
Step 9: Fe-coproporphyrin III <=> Heme. Reaction R11522. No gene is listed for this step.

[Leucine degradation, leucine => acetoacetate + acetyl-CoA (module M00036, partly present)]
Step 1: L-Leucine <=> 4-Methyl-2-oxopentanoate. L-Leucine + 2-Oxoglutarate <=> 4-Methyl-2-oxopentanoate + L-Glutamate (R01090, EC 2.6.1.42). Catalysed by branched-chain amino acid aminotransferase: MB46_10040.
Step 2: 4-Methyl-2-oxopentanoate + Enzyme N6-(lipoyl)lysine => [Dihydrolipoyllysine-residue (2-methylpropanoyl)transferase] S-(3-methylbutanoyl)dihydrolipoyllysine. 4-Methyl-2-oxopentanoate + Thiamin diphosphate <=> 3-Methyl-1-hydroxybutyl-ThPP + CO2 (R07601, EC 1.2.4.4). Catalysed by 2-oxoisovalerate dehydrogenase E1 component subunit alpha: MB46_03565, MB46_14370, MB46_16565; 2-oxoisovalerate dehydrogenase E1 component subunit beta: MB46_03570, MB46_14365, MB46_16570. Then: 3-Methyl-1-hydroxybutyl-ThPP + Enzyme N6-(lipoyl)lysine <=> [Dihydrolipoyllysine-residue (2-methylpropanoyl)transferase] S-(3-methylbutanoyl)dihydrolipoyllysine + Thiamin diphosphate (R07602, EC 1.2.4.4). Catalysed by 2-oxoisovalerate dehydrogenase E1 component subunit alpha: MB46_03565, MB46_14370, MB46_16565; 2-oxoisovalerate dehydrogenase E1 component subunit beta: MB46_03570, MB46_14365, MB46_16570.
Step 3: [Dihydrolipoyllysine-residue (2-methylpropanoyl)transferase] S-(3-methylbutanoyl)dihydrolipoyllysine <=> 3-Methylbutanoyl-CoA + Enzyme N6-(dihydrolipoyl)lysine. 3-Methylbutanoyl-CoA + Enzyme N6-(dihydrolipoyl)lysine <=> CoA + [Dihydrolipoyllysine-residue (2-methylpropanoyl)transferase] S-(3-methylbutanoyl)dihydrolipoyllysine (R04097, EC 2.3.1.168). Catalysed by 2-oxoisovalerate dehydrogenase E2 component (dihydrolipoyl transacylase): MB46_03575, MB46_14360, MB46_16575.
Step 4: Enzyme N6-(dihydrolipoyl)lysine <=> Enzyme N6-(lipoyl)lysine. Reaction R07618 (MB46_08050), as in step 6 of module M00009.
Step 5: From the product of step 3: 3-Methylbutanoyl-CoA <=> 3-Methylcrotonyl-CoA. 3-Methylbutanoyl-CoA + FAD <=> 3-Methylcrotonyl-CoA + FADH2 (R04095, EC 1.3.8.7). Catalysed by acyl-CoA dehydrogenase: MB46_16780.
Step 6: 3-Methylcrotonyl-CoA <=> 3-Methylglutaconyl-CoA. ATP + 3-Methylcrotonyl-CoA + HCO3- <=> ADP + Orthophosphate + 3-Methylglutaconyl-CoA (R04138, EC 6.4.1.4). Catalysed by 3-methylcrotonyl-CoA carboxylase alpha subunit: MB46_03595; 3-methylcrotonyl-CoA carboxylase beta subunit: MB46_03590.
Step 7: 3-Methylglutaconyl-CoA <=> (S)-3-Hydroxy-3-methylglutaryl-CoA. Reaction R02085. No gene is listed for this step.
Step 8: (S)-3-Hydroxy-3-methylglutaryl-CoA <=> Acetoacetate. Reaction R01360. No gene is listed for this step.

[Menaquinone biosynthesis, chorismate (+ polyprenyl-PP) => menaquinol (module M00116, partly present)]
Step 1: Chorismate <=> Isochorismate (R01717, EC 5.4.4.2). Catalysed by menaquinone-specific isochorismate synthase: MB46_14310.
Step 2: Isochorismate <=> 2-Succinyl-5-enolpyruvyl-6-hydroxy-3-cyclohexene-1-carboxylate. Isochorismate + 2-Oxoglutarate <=> 2-Succinyl-5-enolpyruvyl-6-hydroxy-3-cyclohexene-1-carboxylate + CO2 (R08165, EC 2.2.1.9). Catalysed by 2-succinyl-5-enolpyruvyl-6-hydroxy-3-cyclohexene-1-carboxylate synthase: MB46_14335.
Step 3: 2-Succinyl-5-enolpyruvyl-6-hydroxy-3-cyclohexene-1-carboxylate <=> (1R,6R)-6-Hydroxy-2-succinylcyclohexa-2,4-diene-1-carboxylate. Reaction R08166. No gene is listed for this step.
Step 4: (1R,6R)-6-Hydroxy-2-succinylcyclohexa-2,4-diene-1-carboxylate <=> 2-Succinylbenzoate. 2-Succinylbenzoate + H2O <=> (1R,6R)-6-Hydroxy-2-succinylcyclohexa-2,4-diene-1-carboxylate (R04031, EC 4.2.1.113). Catalysed by o-succinylbenzoate synthase: MB46_14340.
Step 5: 2-Succinylbenzoate <=> 2-Succinylbenzoyl-CoA. ATP + 2-Succinylbenzoate + CoA <=> AMP + Diphosphate + 2-Succinylbenzoyl-CoA (R04030, EC 6.2.1.26). Catalysed by o-succinylbenzoate---CoA ligase: MB46_14590.
Step 6: 2-Succinylbenzoyl-CoA <=> 1,4-Dihydroxy-2-naphthoyl-CoA. 2-Succinylbenzoyl-CoA <=> 1,4-Dihydroxy-2-naphthoyl-CoA + H2O (R07263, EC 4.1.3.36). Catalysed by naphthoate synthase: MB46_14585.
Step 7: 1,4-Dihydroxy-2-naphthoyl-CoA <=> 1,4-Dihydroxy-2-naphthoate. Reaction R07262. No gene is listed for this step.
Step 8: 1,4-Dihydroxy-2-naphthoate + all-trans-Polyprenyl diphosphate <=> Demethylmenaquinol. all-trans-Polyprenyl diphosphate + 1,4-Dihydroxy-2-naphthoate <=> Demethylmenaquinol + Diphosphate + CO2 (R10757, EC 2.5.1.74). Catalysed by 1,4-dihydroxy-2-naphthoate polyprenyltransferase: MB46_14595.
Step 9: Demethylmenaquinol <=> Menaquinol. Demethylmenaquinol + S-Adenosyl-L-methionine <=> Menaquinol + S-Adenosyl-L-homocysteine (R09736, EC 2.1.1.163). Catalysed by demethylmenaquinone methyltransferase / 2-methoxy-6-polyprenyl-1,4-benzoquinol methylase: MB46_14305, MB46_17215.

[Phenylacetate degradation, phenylaxetate => acetyl-CoA/succinyl-CoA (module M00878, partly present)]
Step 1: Phenylacetic acid <=> Phenylacetyl-CoA. ATP + Phenylacetic acid + CoA <=> AMP + Diphosphate + Phenylacetyl-CoA (R02539, EC 6.2.1.30). Catalysed by phenylacetate-CoA ligase: MB46_14450.
Step 2: Phenylacetyl-CoA <=> 2-(1,2-Epoxy-1,2-dihydrophenyl)acetyl-CoA. Phenylacetyl-CoA + Oxygen + NADPH + H+ <=> 2-(1,2-Epoxy-1,2-dihydrophenyl)acetyl-CoA + H2O + NADP+ (R09838, EC 1.14.13.149). Catalysed by ring-1,2-phenylacetyl-CoA epoxidase subunit PaaA: MB46_14440; ring-1,2-phenylacetyl-CoA epoxidase subunit PaaB: MB46_14435; ring-1,2-phenylacetyl-CoA epoxidase subunit PaaC: MB46_14430; ring-1,2-phenylacetyl-CoA epoxidase subunit PaaD: MB46_14425; ring-1,2-phenylacetyl-CoA epoxidase subunit PaaE: MB46_14420.
Step 3: 2-(1,2-Epoxy-1,2-dihydrophenyl)acetyl-CoA <=> 2-Oxepin-2(3H)-ylideneacetyl-CoA. Reaction R09837. No gene is listed for this step.
Step 4: 2-Oxepin-2(3H)-ylideneacetyl-CoA <=> 3-Oxo-5,6-dehydrosuberyl-CoA semialdehyde. 2-Oxepin-2(3H)-ylideneacetyl-CoA + H2O <=> 3-Oxo-5,6-dehydrosuberyl-CoA semialdehyde (R09836, EC 3.3.2.12). Catalysed by oxepin-CoA hydrolase / 3-oxo-5,6-dehydrosuberyl-CoA semialdehyde dehydrogenase: MB46_14460.
Step 5: 3-Oxo-5,6-dehydrosuberyl-CoA semialdehyde <=> 3-Oxo-5,6-dehydrosuberyl-CoA. 3-Oxo-5,6-dehydrosuberyl-CoA semialdehyde + NADP+ + H2O <=> 3-Oxo-5,6-dehydrosuberyl-CoA + NADPH + H+ (R09820, EC 1.2.1.91). Catalysed by oxepin-CoA hydrolase / 3-oxo-5,6-dehydrosuberyl-CoA semialdehyde dehydrogenase: MB46_14460.
Step 6: 3-Oxo-5,6-dehydrosuberyl-CoA <=> 5-Carboxy-2-pentenoyl-CoA. Reaction R09839. No gene is listed for this step.
Step 7: 5-Carboxy-2-pentenoyl-CoA <=> (3S)-3-Hydroxyadipyl-CoA. 5-Carboxy-2-pentenoyl-CoA + H2O <=> (3S)-3-Hydroxyadipyl-CoA (R06942, EC 4.2.1.17). Catalysed by 3-hydroxyacyl-CoA dehydrogenase / enoyl-CoA hydratase / 3-hydroxybutyryl-CoA epimerase: MB46_11900.
Step 8: (3S)-3-Hydroxyadipyl-CoA <=> 3-Oxoadipyl-CoA. (3S)-3-Hydroxyadipyl-CoA + NAD+ <=> 3-Oxoadipyl-CoA + NADH + H+ (R06941, EC 1.1.1.157, 1.1.1.35). Catalysed by 3-hydroxybutyryl-CoA dehydrogenase: MB46_01300, MB46_14465; 3-hydroxyacyl-CoA dehydrogenase / enoyl-CoA hydratase / 3-hydroxybutyryl-CoA epimerase: MB46_11900.
Step 9: 3-Oxoadipyl-CoA <=> Succinyl-CoA. Succinyl-CoA + Acetyl-CoA <=> CoA + 3-Oxoadipyl-CoA (R00829, EC 2.3.1.16). Catalysed by acetyl-CoA acyltransferase: MB46_07845, MB46_16790.

[Lysine degradation, bacteria, L-lysine => glutarate => succinate/acetyl-CoA (module M00957, partly present)]
Step 1: L-Lysine <=> 5-Aminopentanamide. L-Lysine + Oxygen <=> 5-Aminopentanamide + CO2 + H2O (R00449, EC 1.13.12.2). Catalysed by lysine 2-monooxygenase: MB46_01795.
Step 2: 5-Aminopentanamide <=> 5-Aminopentanoate. Reaction R02273. No gene is listed for this step.
Step 3: 5-Aminopentanoate <=> 5-Oxopentanoate. 5-Aminopentanoate + 2-Oxoglutarate <=> 5-Oxopentanoate + L-Glutamate (R02274, EC 2.6.1.48). Catalysed by 4-aminobutyrate aminotransferase / (S)-3-amino-2-methylpropionate transaminase / 5-aminovalerate transaminase: MB46_14145.
Step 4: 5-Oxopentanoate <=> Glutarate. 5-Oxopentanoate + NAD+ + H2O <=> Glutarate + NADH + H+ (R02401, EC 1.2.1.20). Catalysed by succinate-semialdehyde dehydrogenase / glutarate-semialdehyde dehydrogenase: MB46_02390, MB46_07095.
Step 5: Glutarate + 2-Oxoglutarate <=> (S)-2-Hydroxyglutarate + Succinate. Reaction R12216. No gene is listed for this step.
Step 6: (S)-2-Hydroxyglutarate <=> 2-Oxoglutarate. Reaction R12217. No gene is listed for this step.
Step 7: From the product of step 4: Glutarate <=> Glutaryl-CoA. Reaction R13035. No gene is listed for this step.
Step 8: Glutaryl-CoA <=> Crotonoyl-CoA. Glutaryl-CoA + Electron-transferring flavoprotein <=> Crotonoyl-CoA + Reduced electron-transferring flavoprotein + CO2 (R02488, EC 1.3.8.6). Catalysed by glutaryl-CoA dehydrogenase: MB46_00485, MB46_03480, MB46_18410.
Step 9: Crotonoyl-CoA <=> (S)-3-Hydroxybutanoyl-CoA. Reaction R03026 (MB46_14470, MB46_11900), as in step 26 of module M00087.
Step 10: (S)-3-Hydroxybutanoyl-CoA <=> Acetoacetyl-CoA. Reaction R01975 (MB46_11900), as in step 27 of module M00087.
Step 11: Acetoacetyl-CoA <=> Acetyl-CoA. Reaction R00238 (MB46_05170, MB46_05315, MB46_11905, MB46_13485, MB46_07845, MB46_16790), as in step 28 of module M00087.

[Tryptophan biosynthesis, chorismate => tryptophan (module M00023, partly present)]
Step 1: Chorismate <=> Anthranilate. Chorismate + Ammonia <=> Anthranilate + Pyruvate + H2O (R00985, EC 4.1.3.27). Catalysed by anthranilate synthase component I: MB46_07655. Alternatively: Chorismate + L-Glutamine <=> Anthranilate + Pyruvate + L-Glutamate (R00986, EC 4.1.3.27). Catalysed by anthranilate synthase component I: MB46_07655.
Step 2: Anthranilate <=> N-(5-Phospho-D-ribosyl)anthranilate. N-(5-Phospho-D-ribosyl)anthranilate + Diphosphate <=> Anthranilate + 5-Phospho-alpha-D-ribose 1-diphosphate (R01073, EC 2.4.2.18). Catalysed by anthranilate phosphoribosyltransferase: MB46_04755.
Step 3: N-(5-Phospho-D-ribosyl)anthranilate <=> 1-(2-Carboxyphenylamino)-1-deoxy-D-ribulose 5-phosphate (R03509, EC 5.3.1.24). Catalysed by phosphoribosylanthranilate isomerase: MB46_05640; phosphoribosyl isomerase A: MB46_03980.
Step 4: 1-(2-Carboxyphenylamino)-1-deoxy-D-ribulose 5-phosphate <=> Indoleglycerol phosphate. 1-(2-Carboxyphenylamino)-1-deoxy-D-ribulose 5-phosphate <=> Indoleglycerol phosphate + CO2 + H2O (R03508, EC 4.1.1.48). Catalysed by indole-3-glycerol phosphate synthase: MB46_07640.
Step 5: Indoleglycerol phosphate <=> L-Tryptophan. L-Serine + Indoleglycerol phosphate <=> L-Tryptophan + D-Glyceraldehyde 3-phosphate + H2O (R02722, EC 4.2.1.20). Catalysed by tryptophan synthase alpha chain: MB46_07630; tryptophan synthase beta chain: MB46_07635.

[Riboflavin biosynthesis, plants and bacteria, GTP => riboflavin/FMN/FAD (module M00125, partly present)]
Step 1: GTP <=> 2,5-Diamino-6-(5-phospho-D-ribosylamino)pyrimidin-4(3H)-one. GTP + 4 H2O <=> Formate + 2,5-Diamino-6-(5-phospho-D-ribosylamino)pyrimidin-4(3H)-one + 2 Orthophosphate (R00425, EC 3.5.4.25). Catalysed by GTP cyclohydrolase II: MB46_07690; 3,4-dihydroxy 2-butanone 4-phosphate synthase / GTP cyclohydrolase II: MB46_07695.
Step 2: 2,5-Diamino-6-(5-phospho-D-ribosylamino)pyrimidin-4(3H)-one <=> 5-Amino-6-(5'-phosphoribosylamino)uracil. Reaction R03459. No gene is listed for this step.
Step 3: 5-Amino-6-(5'-phosphoribosylamino)uracil <=> 5-Amino-6-(5'-phospho-D-ribitylamino)uracil. Reaction R03458. No gene is listed for this step.
Step 4: 5-Amino-6-(5'-phospho-D-ribitylamino)uracil <=> 5-Amino-6-(1-D-ribitylamino)uracil. Reaction R07280. No gene is listed for this step.
Step 5: New starting compound: D-Ribulose 5-phosphate <=> L-3,4-Dihydroxybutan-2-one 4-phosphate. D-Ribulose 5-phosphate <=> L-3,4-Dihydroxybutan-2-one 4-phosphate + Formate (R07281, EC 4.1.99.12). Catalysed by 3,4-dihydroxy 2-butanone 4-phosphate synthase / GTP cyclohydrolase II: MB46_07695.
Step 6: 5-Amino-6-(1-D-ribitylamino)uracil + L-3,4-Dihydroxybutan-2-one 4-phosphate <=> 6,7-Dimethyl-8-(D-ribityl)lumazine. 5-Amino-6-(1-D-ribitylamino)uracil + L-3,4-Dihydroxybutan-2-one 4-phosphate <=> 6,7-Dimethyl-8-(D-ribityl)lumazine + 2 H2O + Orthophosphate (R04457, EC 2.5.1.78). Catalysed by 6,7-dimethyl-8-ribityllumazine synthase: MB46_07685.
Step 7: 6,7-Dimethyl-8-(D-ribityl)lumazine <=> Riboflavin. 2 6,7-Dimethyl-8-(D-ribityl)lumazine <=> Riboflavin + 5-Amino-6-(1-D-ribitylamino)uracil (R00066, EC 2.5.1.9). Catalysed by riboflavin synthase: MB46_07700.
Step 8: Riboflavin <=> FMN. ATP + Riboflavin <=> ADP + FMN (R00549, EC 2.7.1.26). Catalysed by riboflavin kinase / FMN adenylyltransferase: MB46_03800.
Step 9: FMN <=> FAD. ATP + FMN <=> Diphosphate + FAD (R00161, EC 2.7.7.2). Catalysed by riboflavin kinase / FMN adenylyltransferase: MB46_03800.

[De novo pyrimidine biosynthesis, glutamine (+ PRPP) => UMP (module M00051, partly present)]
Step 1: L-Glutamine <=> Carbamoyl phosphate. 2 ATP + L-Glutamine + HCO3- + H2O <=> 2 ADP + Orthophosphate + L-Glutamate + Carbamoyl phosphate (R00575, EC 6.3.5.5). Catalysed by carbamoyl-phosphate synthase large subunit: carB (MB46_08475); carbamoyl-phosphate synthase small subunit: MB46_08480.
Step 2: Carbamoyl phosphate <=> N-Carbamoyl-L-aspartate. Carbamoyl phosphate + L-Aspartate <=> Orthophosphate + N-Carbamoyl-L-aspartate (R01397, EC 2.1.3.2). Catalysed by aspartate carbamoyltransferase catalytic subunit: MB46_08495.
Step 3: N-Carbamoyl-L-aspartate <=> (S)-Dihydroorotate. (S)-Dihydroorotate + H2O <=> N-Carbamoyl-L-aspartate (R01993, EC 3.5.2.3). Catalysed by dihydroorotase: MB46_08490.
Step 4: (S)-Dihydroorotate <=> Orotate. (S)-Dihydroorotate + Quinone <=> Orotate + Hydroquinone (R01868, EC 1.3.5.2). Catalysed by dihydroorotate dehydrogenase: MB46_04685.
Step 5: Orotate + 5-Phospho-alpha-D-ribose 1-diphosphate <=> Orotidine 5'-phosphate. Orotidine 5'-phosphate + Diphosphate <=> Orotate + 5-Phospho-alpha-D-ribose 1-diphosphate (R01870, EC 2.4.2.10). Catalysed by orotate phosphoribosyltransferase: MB46_14965.
Step 6: Orotidine 5'-phosphate <=> UMP. Orotidine 5'-phosphate <=> UMP + CO2 (R00965, EC 4.1.1.23). Catalysed by orotidine-5'-phosphate decarboxylase: MB46_08470.

[Thiamine biosynthesis, prokaryotes, AIR (+ DXP/glycine) => TMP/TPP (module M00895, partly present)]
Step 1: Sulfur-carrier protein <=> Adenylyl-[sulfur-carrier protein]. Reaction R07459. No gene is listed for this step.
Step 2: Adenylyl-[sulfur-carrier protein] <=> Thiocarboxy-[sulfur-carrier protein]. Reaction R07461. No gene is listed for this step.
Step 3: New starting compound: Glycine <=> Iminoglycine. Glycine + Oxygen <=> Iminoglycine + Hydrogen peroxide (R07463, EC 1.4.3.19). Catalysed by glycine oxidase: MB46_12120.
Step 4: 1-Deoxy-D-xylulose 5-phosphate + Iminoglycine + Thiocarboxy-[sulfur-carrier protein] <=> 2-[(2R,5Z)-2-Carboxy-4-methylthiazol-5(2H)-ylidene]ethyl phosphate. 1-Deoxy-D-xylulose 5-phosphate + Iminoglycine + Thiocarboxy-[sulfur-carrier protein] <=> 2-[(2R,5Z)-2-Carboxy-4-methylthiazol-5(2H)-ylidene]ethyl phosphate + Sulfur-carrier protein + 2 H2O (R10247, EC 2.8.1.10). Catalysed by thiazole synthase: MB46_12110.
Step 5: 2-[(2R,5Z)-2-Carboxy-4-methylthiazol-5(2H)-ylidene]ethyl phosphate <=> 2-(2-Carboxy-4-methylthiazol-5-yl)ethyl phosphate. Reaction R09977. No gene is listed for this step.
Step 6: New starting compound: Aminoimidazole ribotide <=> 4-Amino-2-methyl-5-(phosphooxymethyl)pyrimidine. Aminoimidazole ribotide + S-Adenosyl-L-methionine <=> 4-Amino-2-methyl-5-(phosphooxymethyl)pyrimidine + 5'-Deoxyadenosine + L-Methionine + Formate + CO (R03472, EC 4.1.99.17). Catalysed by phosphomethylpyrimidine synthase: MB46_09605.
Step 7: 4-Amino-2-methyl-5-(phosphooxymethyl)pyrimidine <=> 4-Amino-5-hydroxymethyl-2-methylpyrimidine diphosphate. ATP + 4-Amino-2-methyl-5-(phosphooxymethyl)pyrimidine <=> ADP + 4-Amino-5-hydroxymethyl-2-methylpyrimidine diphosphate (R04509, EC 2.7.4.7). Catalysed by hydroxymethylpyrimidine/phosphomethylpyrimidine kinase: MB46_08970.
Step 8: 4-Amino-5-hydroxymethyl-2-methylpyrimidine diphosphate + 2-(2-Carboxy-4-methylthiazol-5-yl)ethyl phosphate <=> Thiamin monophosphate. 4-Amino-5-hydroxymethyl-2-methylpyrimidine diphosphate + 2-(2-Carboxy-4-methylthiazol-5-yl)ethyl phosphate <=> Thiamin monophosphate + Diphosphate + CO2 (R10712, EC 2.5.1.3). Catalysed by thiamine-phosphate pyrophosphorylase: MB46_12125.
Step 9: Thiamin monophosphate <=> Thiamin diphosphate. ATP + Thiamin monophosphate <=> ADP + Thiamin diphosphate (R00617, EC 2.7.4.16). Catalysed by thiamine-monophosphate kinase: MB46_09825.

[Purine degradation, xanthine => urea (module M00546, partly present)]
Step 1: Xanthine <=> Urate. Reaction R02103 (MB46_02860, MB46_02855), as in step 7 of module M00958.
Step 2: Urate <=> 5-Hydroxyisourate. Urate + Oxygen + H2O <=> 5-Hydroxyisourate + Hydrogen peroxide (R02106, EC 1.7.3.3). Catalysed by urate oxidase: MB46_14750.
Step 3: 5-Hydroxyisourate <=> 5-Hydroxy-2-oxo-4-ureido-2,5-dihydro-1H-imidazole-5-carboxylate. 5-Hydroxyisourate + H2O <=> 5-Hydroxy-2-oxo-4-ureido-2,5-dihydro-1H-imidazole-5-carboxylate (R06601, EC 3.5.2.17). Catalysed by 5-hydroxyisourate hydrolase: MB46_14745.
Step 4: 5-Hydroxy-2-oxo-4-ureido-2,5-dihydro-1H-imidazole-5-carboxylate <=> (S)-Allantoin. 5-Hydroxy-2-oxo-4-ureido-2,5-dihydro-1H-imidazole-5-carboxylate <=> (S)-Allantoin + CO2 (R06604, EC 4.1.1.97). Catalysed by 2-oxo-4-hydroxy-4-carboxy-5-ureidoimidazoline decarboxylase: MB46_14740.
Step 5: (S)-Allantoin <=> Allantoate. (S)-Allantoin + H2O <=> Allantoate (R02425, EC 3.5.2.5). Catalysed by allantoinase: MB46_14850.
Step 6: Allantoate <=> Urea. Reaction R02422. No gene is listed for this step.

[NAD biosynthesis, tryptophan => quinolinate => NAD (module M00912, partly present)]
Step 1: L-Tryptophan <=> L-Formylkynurenine. L-Tryptophan + Oxygen <=> L-Formylkynurenine (R00678, EC 1.13.11.11). Catalysed by tryptophan 2,3-dioxygenase: MB46_06870.
Step 2: L-Formylkynurenine <=> L-Kynurenine. Reaction R01959. No gene is listed for this step.
Step 3: L-Kynurenine <=> 3-Hydroxy-L-kynurenine. Reaction R01960. No gene is listed for this step.
Step 4: 3-Hydroxy-L-kynurenine <=> 3-Hydroxyanthranilate. 3-Hydroxy-L-kynurenine + H2O <=> 3-Hydroxyanthranilate + L-Alanine (R02668, EC 3.7.1.3). Catalysed by kynureninase: MB46_06865.
Step 5: 3-Hydroxyanthranilate <=> 2-Amino-3-carboxymuconate semialdehyde. Reaction R02665. No gene is listed for this step.
Step 6: 2-Amino-3-carboxymuconate semialdehyde <=> Quinolinate. Quinolinate + H2O <=> 2-Amino-3-carboxymuconate semialdehyde (R04293). Non-enzymatic.
Step 7: Quinolinate <=> Nicotinate D-ribonucleotide. Nicotinate D-ribonucleotide + Diphosphate + CO2 <=> Quinolinate + 5-Phospho-alpha-D-ribose 1-diphosphate (R03348, EC 2.4.2.19). Catalysed by nicotinate-nucleotide pyrophosphorylase (carboxylating): MB46_10590.
Step 8: Nicotinate D-ribonucleotide <=> Deamino-NAD+. ATP + Nicotinate D-ribonucleotide <=> Diphosphate + Deamino-NAD+ (R03005, EC 2.7.7.1, 2.7.7.18). Catalysed by nicotinate-nucleotide adenylyltransferase: MB46_08935; HTH-type transcriptional regulator, transcriptional repressor of NAD biosynthesis genes: MB46_14225.
Step 9: Deamino-NAD+ <=> NAD+. ATP + Deamino-NAD+ + Ammonia <=> AMP + Diphosphate + NAD+ (R00189, EC 6.3.1.5). Catalysed by NAD+ synthase: MB46_15010.

[Pantothenate biosynthesis, valine/L-aspartate => pantothenate (module M00119, partly present)]
Step 1: L-Valine <=> 3-Methyl-2-oxobutanoic acid. Reaction R01214 (MB46_10040), as in step 5 of module M00019.
Step 2: 3-Methyl-2-oxobutanoic acid <=> 2-Dehydropantoate. 5,10-Methylenetetrahydrofolate + 3-Methyl-2-oxobutanoic acid + H2O <=> Tetrahydrofolate + 2-Dehydropantoate (R01226, EC 2.1.2.11). Catalysed by 3-methyl-2-oxobutanoate hydroxymethyltransferase: MB46_08145.
Step 3: 2-Dehydropantoate <=> (R)-Pantoate. Reaction R02472. No gene is listed for this step.
Step 4: New starting compound: L-Aspartate <=> beta-Alanine. L-Aspartate <=> beta-Alanine + CO2 (R00489, EC 4.1.1.11). Catalysed by aspartate 1-decarboxylase: MB46_16875.
Step 5: (R)-Pantoate + beta-Alanine <=> Pantothenate. ATP + (R)-Pantoate + beta-Alanine <=> AMP + Diphosphate + Pantothenate (R02473, EC 6.3.2.1). Catalysed by pantoate--beta-alanine ligase: MB46_15445.

[Fatty acid biosynthesis, initiation (module M00082, partly present)]
Step 1: Acetyl-CoA <=> Malonyl-CoA. ATP + Acetyl-CoA + HCO3- <=> ADP + Orthophosphate + Malonyl-CoA (R00742, EC 6.4.1.2). Catalysed by acetyl-CoA/propionyl-CoA/long-chain acyl-CoA carboxylase, biotin carboxylase, biotin carboxyl carrier protein: MB46_01820, MB46_02790.
Step 2: Malonyl-CoA <=> Malonyl-[acyl-carrier protein]. Malonyl-CoA + Acyl-carrier protein <=> CoA + Malonyl-[acyl-carrier protein] (R01626, EC 2.3.1.39). Catalysed by [acyl-carrier-protein] S-malonyltransferase: MB46_09475.
Step 3: From the substrate of step 1: Acetyl-CoA <=> Acetyl-[acyl-carrier protein]. Reaction R01624. No gene is listed for this step.
Step 4: Acetyl-[acyl-carrier protein] + Malonyl-[acyl-carrier protein] <=> Acetoacetyl-[acp]. Acetyl-[acyl-carrier protein] + Malonyl-[acyl-carrier protein] <=> Acetoacetyl-[acp] + CO2 + Acyl-carrier protein (R04355, EC 2.3.1.179). Catalysed by 3-oxoacyl-[acyl-carrier-protein] synthase II: MB46_09490.
  Alternative to steps 3-4: Acetyl-CoA + Malonyl-[acyl-carrier protein] <=> Acetoacetyl-[acp]. Acetyl-CoA + Malonyl-[acyl-carrier protein] <=> Acetoacetyl-[acp] + CoA + CO2 (R10707, EC 2.3.1.180). Catalysed by 3-oxoacyl-[acyl-carrier-protein] synthase III: MB46_09480, MB46_19170, MB46_19970.

[Molybdenum cofactor biosynthesis, GTP => molybdenum cofactor (module M00880, partly present)]
Step 1: GTP <=> (8S)-3',8-Cyclo-7,8-dihydroguanosine 5'-triphosphate. GTP + S-Adenosyl-L-methionine + Reduced acceptor <=> (8S)-3',8-Cyclo-7,8-dihydroguanosine 5'-triphosphate + 5'-Deoxyadenosine + L-Methionine + Acceptor (R09394, EC 4.1.99.22). Catalysed by GTP 3',8-cyclase: MB46_03835.
Step 2: (8S)-3',8-Cyclo-7,8-dihydroguanosine 5'-triphosphate <=> Precursor Z. (8S)-3',8-Cyclo-7,8-dihydroguanosine 5'-triphosphate + H2O <=> Precursor Z + Diphosphate (R11372, EC 4.6.1.17). Catalysed by cyclic pyranopterin monophosphate synthase: MB46_03845.
Step 3: Precursor Z <=> Molybdopterin. Precursor Z + 2 Thiocarboxy-[sulfur-carrier protein] <=> Molybdopterin + 2 Sulfur-carrier protein (R09395, EC 2.8.1.12). Catalysed by molybdopterin synthase catalytic subunit: MB46_03855.
Step 4: Molybdopterin <=> Adenylated molybdopterin. Reaction R09726. No gene is listed for this step.
Step 5: Adenylated molybdopterin <=> Molybdoenzyme molybdenum cofactor. Adenylated molybdopterin + Molybdate <=> Molybdoenzyme molybdenum cofactor + AMP + H2O (R09735, EC 2.10.1.1). Catalysed by molybdopterin molybdotransferase: MB46_01005, MB46_03840.

[GABA (gamma-Aminobutyrate) shunt (module M00027, partly present)]
Step 1: L-Glutamate <=> 4-Aminobutanoate. Reaction R00261. No gene is listed for this step.
Step 2: 4-Aminobutanoate <=> Succinate semialdehyde. 4-Aminobutanoate + 2-Oxoglutarate <=> Succinate semialdehyde + L-Glutamate (R01648, EC 2.6.1.19). Catalysed by 4-aminobutyrate aminotransferase / (S)-3-amino-2-methylpropionate transaminase / 5-aminovalerate transaminase: MB46_14145.
